A KEGG organism pathway
Organism: Limnoglobus roseus (Prokaryotes > Bacteria > Planctomycetota > Limnoglobus) (part 8 of 8)
Projected from a reference pathway through KEGG orthologs, so not all of it need apply to this organism.

Other genes on the map
  PX52LOC_00607: GT9 family glycosyltransferase [K02841; EC 2.4.99.23]
  PX52LOC_01439: GT9 family glycosyltransferase [K02843; EC 2.4.99.24]
  PX52LOC_01442: GT4 family glycosyltransferase [K02844; EC 2.4.1.-]
  PX52LOC_00346: NAD(P)/FAD-dependent oxidoreductase [K03885; EC 1.6.5.9]
  PX52LOC_03104: D-alanyl-D-alanine carboxypeptidase [K07258; EC 3.4.16.4]
  PX52LOC_03471: phytoene desaturase [K10210; EC 1.14.99.44]
  PX52LOC_05948: choloylglycine hydrolase [K19200]
  PX52LOC_08128: choloylglycine hydrolase [K19200]
  PX52LOC_00374: CRTAC1 family protein [K21162]
  PX52LOC_00375: CRTAC1 family protein [K21162]
  PX52LOC_00378: CRTAC1 family protein [K21162]
  PX52LOC_00383: CRTAC1 family protein [K21162]
  rsxD (PX52LOC_00384): Electron transport complex subunit RsxD [K21163]

Name of this pathway: Metabolic pathways - Limnoglobus roseus
KEGG pathway lrs01100

Modules complete in this genome
  Lysine biosynthesis, DAP aminotransferase pathway, aspartate => lysine (M00527)
  Valine/isoleucine biosynthesis, pyruvate => valine / 2-oxobutanoate => isoleucine (M00019)
  Cysteine biosynthesis, serine => cysteine (M00021)
  Shikimate pathway, phosphoenolpyruvate + erythrose-4P => chorismate (M00022)
  Ornithine biosynthesis, glutamate => ornithine (M00028)
  Methionine degradation (M00035)
  De novo purine biosynthesis, PRPP + glutamine => IMP (M00048)
  Adenine ribonucleotide biosynthesis, IMP => ADP,ATP (M00049)
  Guanine ribonucleotide biosynthesis, IMP => GDP,GTP (M00050)
  Pyrimidine ribonucleotide biosynthesis, UMP => UDP/UTP,CDP/CTP (M00052)
  Deoxyribonucleotide biosynthesis, ADP/GDP/CDP/UDP => dATP/dGTP/dCTP/dUTP (M00053)
  CMP-KDO biosynthesis, ribulose-5P => CMP-KDO (M00063)
  ADP-LDmanHep biosynthesis, sedoheptulose-7P => ADP-LDmanHep (M00064)
  Cysteine biosynthesis, homocysteine + serine => cysteine (M00338)
  NADH:quinone oxidoreductase, prokaryotes (M00144)
  Citrate cycle, first carbon oxidation, oxaloacetate => 2-oxoglutarate (M00010)
  Citrate cycle, second carbon oxidation, 2-oxoglutarate => oxaloacetate (M00011)
  Glycolysis, core module involving three-carbon compounds (M00002)
  Pentose phosphate pathway (Pentose phosphate cycle) (M00004)
  PRPP biosynthesis, ribose-5P => PRPP (M00005)
  Pentose phosphate pathway, oxidative phase, glucose-6P => ribulose-5P (M00006)
  NAD biosynthesis, aspartate => quinolinate => NAD (M00115)
  Pantothenate biosynthesis, valine/L-aspartate => pantothenate (M00119)
  Pentose phosphate pathway, non-oxidative phase, fructose-6P => ribose-5P (M00007)
  Citrate cycle (TCA cycle, Krebs cycle) (M00009)
  Proline biosynthesis, glutamate => proline (M00015)
  Coenzyme A biosynthesis, pantothenate => CoA (M00120)
  Heme biosynthesis, plants and bacteria, glutamate => heme (M00121)
  Cobalamin biosynthesis, cobyrinate a,c-diamide => cobalamin (M00122)
  Lycopene biosynthesis, geranylgeranyl-PP => lycopene (M00097)
  Assimilatory sulfate reduction, sulfate => H2S (M00176)
  Cytochrome c oxidase, prokaryotes (M00155)
  Glycine cleavage system (M00621)
  Assimilatory nitrate reduction, nitrate => ammonia (M00531)
  Trehalose biosynthesis, D-glucose-1P => trehalose (M00565)
  Isoleucine biosynthesis, threonine => 2-oxobutanoate => isoleucine (M00570)
  F-type ATPase, prokaryotes and chloroplasts (M00157)
  Fatty acid biosynthesis, initiation (M00082)
  Fatty acid biosynthesis, elongation (M00083)
  CAM (Crassulacean acid metabolism), dark (M00168)
  Pyruvate oxidation, pyruvate => acetyl-CoA (M00307)
  Phosphatidylcholine (PC) biosynthesis, PE => PC (M00091)
  Phosphatidylethanolamine (PE) biosynthesis, PA => PS => PE (M00093)
  Arginine biosynthesis, ornithine => arginine (M00844)
  Siroheme biosynthesis, glutamyl-tRNA => siroheme (M00846)
  dTDP-L-Rha biosynthesis, Glc-1P => dTDP-L-Rha (M00793)
  Glycogen biosynthesis, glucose-1P => glycogen/starch (M00854)
  Lipoic acid biosynthesis, plants and bacteria, octanoyl-ACP => dihydrolipoyl-E2/H (M00881)
  Molybdenum cofactor biosynthesis, GTP => molybdenum cofactor (M00880)
  Proline degradation, proline => glutamate (M00970)
  PreQ1 biosynthesis, GTP => 7-Aminomethyl-7-deazaguanine (M00988)
  Ornithine-ammonia cycle (M00978)
  GDP-D-Rha4N biosynthesis, Fru-6P => GDP-D-Rha4N (M01006)
  GDP-Man biosynthesis, Fru-6P => GDP-Man (M01000)
  GDP-D-Rha biosynthesis, GDP-Man => GDP-D-Rha (M01018)

Related pathways
  Glycolysis / Gluconeogenesis; Citrate cycle (TCA cycle); Pentose phosphate pathway; Pentose and glucuronate interconversions; Fructose and mannose metabolism; Galactose metabolism; Ascorbate and aldarate metabolism; Fatty acid biosynthesis; Fatty acid degradation; Steroid biosynthesis; Ubiquinone and other terpenoid-quinone biosynthesis; Oxidative phosphorylation; Arginine biosynthesis; Purine metabolism; Pyrimidine metabolism; Alanine, aspartate and glutamate metabolism; Glycine, serine and threonine metabolism; Monobactam biosynthesis; Cysteine and methionine metabolism; Valine, leucine and isoleucine degradation; Valine, leucine and isoleucine biosynthesis; Lysine biosynthesis; Lysine degradation; Penicillin and cephalosporin biosynthesis; Arginine and proline metabolism; Carbapenem biosynthesis; Histidine metabolism; Tyrosine metabolism; Phenylalanine metabolism; Chlorocyclohexane and chlorobenzene degradation; Benzoate degradation; Fluorobenzoate degradation; Tryptophan metabolism; Phenylalanine, tyrosine and tryptophan biosynthesis; Novobiocin biosynthesis; beta-Alanine metabolism; Taurine and hypotaurine metabolism; Phosphonate and phosphinate metabolism; Selenocompound metabolism; Cyanoamino acid metabolism; D-Amino acid metabolism; Glutathione metabolism; Starch and sucrose metabolism; Other glycan degradation; Amino sugar and nucleotide sugar metabolism; Streptomycin biosynthesis; Polyketide sugar unit biosynthesis; Acarbose and validamycin biosynthesis; Lipopolysaccharide biosynthesis; O-Antigen nucleotide sugar biosynthesis; Exopolysaccharide biosynthesis; Peptidoglycan biosynthesis; Teichoic acid biosynthesis; Glycerolipid metabolism; Inositol phosphate metabolism; Glycerophospholipid metabolism; Sphingolipid metabolism; Pyruvate metabolism; Xylene degradation; Toluene degradation; Chloroalkane and chloroalkene degradation; Naphthalene degradation; Aminobenzoate degradation; Glyoxylate and dicarboxylate metabolism; Nitrotoluene degradation; Propanoate metabolism; Styrene degradation; Butanoate metabolism; C5-Branched dibasic acid metabolism; One carbon pool by folate; Methane metabolism; Carbon fixation by Calvin cycle; Other carbon fixation pathways; Thiamine metabolism; Riboflavin metabolism; Vitamin B6 metabolism; Nicotinate and nicotinamide metabolism; Pantothenate and CoA biosynthesis; Biotin metabolism; Lipoic acid metabolism; Folate biosynthesis; Porphyrin metabolism; Terpenoid backbone biosynthesis; Carotenoid biosynthesis; Pinene, camphor and geraniol degradation; Sesquiterpenoid and triterpenoid biosynthesis; Nitrogen metabolism; Sulfur metabolism; Caprolactam degradation; Biosynthesis of various plant secondary metabolites; Biosynthesis of unsaturated fatty acids; Biosynthesis of type II polyketide products; Biosynthesis of enediyne antibiotics
